One carbon pool by folate in Kozakia baliensis
Subsystem of KBase model GCF_001787335.1, a genome-scale metabolic model of Kozakia baliensis. It holds 6 reactions and 3 genes.
The model file names no subsystems; reactions are grouped by the subsystem or pathway that their identifiers have in BiGG, VMH, KEGG or MetaCyc, so a group may be only a fragment of its pathway.

1. 5,10-methylenetetrahydrofolate:NADP+ oxidoreductase (rxn00907_c0), EC 1.5.1.5
   NADP + 5-10-Methylenetetrahydrofolate <=> NADPH + 5-10-Methenyltetrahydrofolate  (cytosol)
   Genes: A0U89_RS00070

2. 5,10-Methenyltetrahydrofolate 5-hydrolase(decyclizing) (rxn01211_c0), EC 3.5.4.9
   H2O + 5-10-Methenyltetrahydrofolate <=> H+ + 10-Formyltetrahydrofolate  (cytosol)
   Genes: A0U89_RS00070

3. 5-Formyltetrahydrofolate cyclo-ligase (ADP-forming) (rxn01653_c0), EC 6.3.3.2
   ATP + 5-Formyltetrahydrofolate => ADP + Phosphate + 5-10-Methenyltetrahydrofolate  (cytosol)
   Genes: A0U89_RS02000

4. 5,6,7,8-Tetrahydrofolate:NADP+ oxidoreductase (rxn00686_c0), EC 1.5.1.3
   NADP + Tetrahydrofolate <=> NADPH + H+ + Dihydrofolate  (cytosol)
   Genes: A0U89_RS02685

5. Dihydrofolate:NADP+ oxidoreductase (rxn01602_c0), EC 1.5.1.3
   NADP + Dihydrofolate <=> NADPH + H+ + Folate  (cytosol)
   Genes: A0U89_RS02685

6. 5-methyltetrahydrofolate:NADP+ oxidoreductase (rxn00910_c0), EC 1.5.1.20
   NADPH + H+ + 5-10-Methylenetetrahydrofolate => NADP + 5-Methyltetrahydrofolate  (cytosol)

Genes: A0U89_RS00070, A0U89_RS02000, A0U89_RS02685